Puniya2021 - Naive CD4+ T cell metabolic model (tkn-tub/bioelectrodynamics): Exchange/demand reaction
Organism: Homo sapiens
882 reactions.

1. Demand for ATP, Cytosolic
   Adenosine Triphosphate + Water -> Adenosine Diphosphate + Proton + Orthophosphate  (cytoplasm)

2. Transport of Myo-Inositol 1-Phosphate, Proton Symport
   Proton [extracellular] + 1D-Myo-Inositol 1-Phosphate [extracellular] <-> Proton [cytoplasm] + 1D-Myo-Inositol 1-Phosphate [cytoplasm]
   Evidence: PMID 8145081
   Note: These results demonstrate the inhibitory influence of IP3-IP6 on the uptake and transport of Fe and Zn and suport the usefulnes of the Caco-2 human cel line as an apropriate model for evaluating the efects of specifc dietary factors on trace metal bioavailabilty.

Boundary reactions, nucleus, leaves the system: 13-Cis-Oxo-Retinoic Acid; 13-Cis-Retinoate; 4-Aminobutanoate; Biotin; Deoxyadenosine Triphosphate; Deoxycytidine-5'-Triphosphate; Deoxyguanosine-5'-Triphosphate; Deoxythymidine-5'-Triphosphate; 4 Hydroxy Retinoic Acid; Iinosine-5'-Triphosphate; 4-Oxo-13-Cis-Retinoate; 1-Phosphatidyl-1D-Myo-Inositol 3,5-Bisphosphate; All-Trans-Retinoate.

Boundary reactions, mitochondrion, leaves the system: 1-Alpha,24R,25-Trihydroxyvitamin D2; Trans-4-Hydroxy-L-Proline; Biotin; Deoxyadenosine Triphosphate; Deoxycytidine-5'-Triphosphate; Deoxyguanosine-5'-Triphosphate; Deoxythymidine-5'-Triphosphate; Thiamin.

Boundary reactions, cytoplasm, leaves the system: 4-Aminobutanoate; 4-S-Glutathionyl-5,6-Dihydroxyindoline; 5-S-Cysteinyldopamine; 6-Hydroxydopamine-Quinone; Adenosine-5'-Diphosphate-D-Ribose 2-Phosphate; Adrenaline; 2-Oxoglutarate; Anthranilate; L-Ascorbate; Band Membrane Protein (Methylated, Universal, Erythrocyte -> 2.1,3,4.1); 5-S-Cysteinyldopa; Dopaminochrome; 5-S-Glutathionyl-Dopamine; 5-S-Glutathionyl-L-Dopa; Dopamine; Folate; Formate; D-Galactosamine; Potassium; 2-Keto-3-Deoxy-D-Glycero-D-Galactononic Acid; Kynurenic Acid; L-Cystine; L-Kynurenine; 1D-Myo-Inositol 1,3,4,5-Tetrakisphosphate; 1D-Myo-Inositol 1,3,4-Trisphosphate; 1D-Myo-Inositol 1,4,5-Trisphosphate; (1R,2R,3R,4R,5R,6S)-2,3,5,6-Tetrahydroxy-4-(Phosphonatooxy)Cyclohexyl Phosphate; Menaquinone-10; Menaquinone-11; Menaquinone-7; Menaquinone-8; Menaquinone-9; Sodium; Nicotinamide; Nitrite; Phosphatidylcholine; Phosphocreatine; Phosphatidylethanolamine; (R)-Pantothenate; Spermine; Taurine; Tachysterol 3; (+)-Gama-Tocopherol.

Boundary reactions, Golgi, leaves the system: Core 5; Core 7; Core 8; GlcNac-Alpha-1,4-Core 2; ((N-Acetyl-D-Glucosaminyl)5-(Alpha-D-Mannosyl)2-Beta-D-Mannosyl-Diacetylchitobiosyl)-L-Asparagine (Protein).

Boundary reactions, endoplasmic_reticulum, leaves the system: Ethanolamine Phosphate; Glycophosphatidylinositol (Gpi) Signal Sequence (C-Terminal Peptide); M3Gacpail Prot Heparan Sulfate; ({[(mannosyl),(phosphoethanolaminyl)]-dimannosyl},{phosphoethanolaminyl})-mannosyl-glucosaminyl-acylphosphatidylinositol-Protein (M4B); Sodium; Phosphatidylethanolamine; Palmitoyl Coenzyme A (N-C16:0 Coenzyme A).

Boundary reactions, peroxisome, leaves the system: Sodium.

Boundary reactions, lysosome, leaves the system: Protein-Linked Serine Residue (Glycosaminoglycan Attachment Site); Protein-Linked Serine Or Threonine Residue (O-Glycosylation Site).

Boundary reactions, extracellular, leaves the system: Cis,Cis-11,14-Eicosadienoic Acid; Fatty Acid 11-Cis-Retinol; 12-Hydroperoxyeicosa-5,8,10,14-tetraenoate; 12-HT or M-VI, 12-hydroxy tacrolimus; (R)-Propane-1,2-Diol; 13-Cis-Retinoate; 13,31-O-Didesmethyl-tacrolimus; 13-O-desmethyl tacrolimus, 13-DMT or M-I; 13,15-O-didesmethyl tacrolimus; 15, 31-O-Didesmethyl-tacrolimus; 15-DMT or M-III, 15-O-desmethyl tacrolimus; 15S-Hydroperoxyeicosatetraenoate; 15-Keto-Prostaglandin F2A; 1-Alpha,25-Dihydroxyvitamin D2; 1-Methylnicotinamide; 21-Hydroxypregnenolone; 2,3-Cyclic Uridine-5'-Monophosphate; (24R)-24,25-Dihydroxycalciol; Calcidiol; 2-Hydroxy-3-Methyl-Valerate; 2-hydroxy-atorvastatin-acid / ortho-hydroxy-atorvastatin acid; 2-hydroxy-atorvastatin-lactone / ortho-hydroxy-atorvastatin lactone; 2-Hydroxybutyrate; 2-Hydroxy-Isovalerate; 2-Methyl-3-Hydroxy-Butyrate; 2-Methyl-3-Hydroxy-Valerate; 2-Methylcitrate; 2-Oxobutanoate; 2-Oxoadipate; 2-Phospho-D-Glycerate; 31-DMT or M-II, 31-O-desmethyl tacrolimus; 3-(4-Hydroxyphenyl)Lactate; 3-(4-Hydroxyphenyl)Pyruvate; (S)-3-Aminoisobutyric Acid; D-3-Amino-Isobutanoate; 3-Hydroxy Butyryl Carnitine; 3-Hydroxydodecanoylcarnitine; 3-Hydroxydecanoylcarnitine; 3-Hydroxy-3-Methyl-Glutarate; 3-Hydroxy-Adipate; 3-Hydroxyhexadecenoylcarnitine; 3-Hydroxyhexadecanoylcarnitine; 3-Hydroxyisovaleric Acid; 3-Hydroxy-2-Methylpropanoate; 3-Hydroxypropionate; 3-(3-Hydroxy-Phenyl)Propionate; 3-(3-Hydroxy-Phenyl)Propionate Hydroxy Derivative Glucuronide; 3'-S-hydroxy-pravastatin; 3'-S-hydroxy-pravastatin-tetranor; 3-alpha-iso-pravastatin; 3-Hydroxy-Isovaleryl Carnitine; 3-Methyl-Glutaconate; 3-Methyl-Glutarate; 3-Methylhistidine; 3-Methyl-2-Oxobutanoate; 3-Methyl-2-Oxopentanoate; 3-Methoxytyramine; 3-Methyl-Thio-Propionate; 3-Hydroxyoctadecadienoylcarnitine; 3-Hydroxyoctadecanoyl Carnitine; 3-Hydroxy-Octadecenoyl Carnitine; 3-Hydroxy-Glutarate; 3-Hydroxy-Sebacic Acid; 3-Hydoxy-Suberic Acid; 3-Phospho-D-Glycerate; 3-Hydroxy-Tetradecanoyl Carnitine; 3-Hydroxy Tetradecenoyl-7-Carnitine; 3-Hydroxy Trans7,10-Hexadecadienoyl Carnitine; 3-Hydroxy Trans5,8Tetradecadienoyl Carnitine; 3-Uridine-5'-Monophosphate; 4-Aminobutanal; 4-beta-OH-gliclazide; 4-S-Glutathionyl-5,6-Dihydroxyindoline; 4-hydroxy-atorvastatin-acid / para-hydroxy-atorvastatin acid; 4-hydroxy-atorvastatin-lactone / para-hydroxy-atorvastatin lactone; 4-Hydroxybenzoate; Trans-4-Hydroxy-L-Proline; 4-Methyl-2-Oxopentanoate; 4-Nitrophenolate; 4-Nitrophenyl Sulfate; 4-Hydroxy-Butyrate; 4-(Trimethylammonio)Butanoate; 5,6-Dihydrothymine; 5,6-Dihydrouracil; 17Beta-Hydroxy-5Alpha-Androstan-3-One; 5Alpha-Dihydrotestosterone Sulfate; 5-Amino-4-Oxopentanoate; 5-S-Cysteinyldopamine; 5(S)-Hydroperoxyeicosatetraenoic Acid; 5-Methylthioadenosine; 5-Methyltetrahydrofolate; 5-hydroxy-fluvastatin; 5-hydroxy-fluvastatin-glucuronide; 5-Hydroxyhexanoic Acid; 5-Oxoprolinate; 6-alpha-OH-gliclazide; 6-beta-OH-gliclazide; 6-beta-OH-gliclazide-glucuronide; 6-epipravastatin; 6-Hydroxymelatonin; 6-hydroxy-fluvastatin-glucuronide; 7-alpha-OH-gliclazide; 7-beta-OH-gliclazide; 7-beta-OH-gliclazide-glucuronide; Cholesta-5,7-Dien-3Beta-Ol; 7-Hydroxy-Octanoate; Fatty Acid 9-Cis-Retinol; L-Arabinitol; D-Arabitol; Acetate; Acetoacetate; Acetaldehyde; Acetone; N-Acetyl-D-Galactosamine; Acetyl-Glycine; Acetylhomoserine; Acetyl Isoleucine (Chemspider Id: 9964364); N-Acetylleucine; Acetyl-L-Lysine; N-Acetyl-D-Mannosamine; acetaminophen/paracetamol; acetaminophen-glutathione-conjugate; N-Acetylneuraminate; O-Acetylcarnitine; Acetyl-Threonine; N-Acetyl-Tyrosine; Adenine; Adenosine; Adipic Acid; Adenosine-5'-Diphosphate-D-Mannose; 2-Hydroxyadipic Acid; Adenosine-5'-Diphosphate-D-Ribose 2-Phosphate; Adenosine-5'-Diphosphate-Ribose; Adrenic Acid; Adrenaline; 3Alpha-Hydroxy-5Beta-Androstan-17-One; S-Adenosyl-L-Homocysteine; 5-Amino-1-(5-Phospho-D-Ribosyl)Imidazole-4-Carboxamide; 1-Alkyl 2-Lysoglycerol 3-Phosphocholine; 2-Oxoglutarate; Beta-Alanine; D-Alanine; Allantoin; AM19 (cyclosporine); AM1A4N (cyclosporine); AM1Ac (cyclosporine); AM1A (cyclosporine); AM1AL (cyclosporine); AM1c4N9 (cyclosporine); AM1c9 (cyclosporine).

Boundary reactions, extracellular, leaves the system: AM1c (cyclosporine); AM1c-glucuronide (cyclosporine); AM1 (cyclosporine); AM4N9 (cyclosporine); AM4N (cyclosporine); AM9 (cyclosporine); S-Adenosyl-L-Methionine; S-Adenosylmethioninamine; Adenosine Monophosphate; Androsterone; Anthranilate; (20S)-20-Hydroxypregn-4-En-3-One; L-Arabinose; Arachidic Acid; Arachidonate; L-Arginosuccinic Acid; L-Ascorbate; Adenosine Triphosphate; atorvastatin-acid; atorvastatin-lactone; N-Benzoylglycinate; (R)-3-Hydroxybutyrate; Mono(Glucosyluronic Acid)Bilirubin; Biliverdin; Biotin; Butyrate; Benzoate; Nonanoic Acid; (S)-2-Aminobutanoate; Xanthurenic Acid; 5Alpha-Pregnane-3,20-Dione; 13-L-Hydroperoxylinoleic Acid; 5-Hydroxyeicosatetraenoate; (5Z,9E,14Z)-(8Xi,11R,12S)-11,12-Epoxy-8-Hydroxyicosa-5,9,14-Trienoate; 2-Hydroxyestrone; 2-Methoxyestrone; 16Alpha-Hydroxyestrone; 2-Hydroxyestradiol; 2-Methoxyestradiol-17Beta; Uroporphyrin I; Coproporphyrin I; Coproporphyrin Iii; Prostaglandin J2; Lipoxin A4; Lipoxin B4; Picolinic Acid; Decenoyl Carnitine; Decanoyl Carnitine; Sebacoyl Carnitine; Anandamide; Dodecanedioyl Carnitine; 2-Arachidonoylglycerol; 5,6-Epoxy-8,11,14-eicosatrienoic Acid; 8,9-Epoxyeicosatrienoic Acid; 11,12-Epoxyeicosatrienoic Acid; 14,15-Epoxy-5,8,11-Eicosatrienoic Acid; 9,10-Epoxyoctadecenoic acid (9(10)-EpOME); (9Z)-12,13-Epoxyoctadecenoic acid (12(13)-EpOME); Hexadecanedioic Acid Mono-L-Carnitine Ester; Malonyl Carnitine; Butyryl Carnitine; Succinyl Carnitine; Tiglyl Carnitine; Glutaryl Carnitine; Hexanoyl Carnitine; Adipoyl Carnitine; Octenoyl Carnitine; Octanoyl Carnitine; Suberyl Carnitine; N-Carbamoyl-Beta-Alaninate; 3,5-Cyclic Adenosine Monophosphate; Caproic Acid; Carnosine; N-Carbamoyl-L-Aspartate; Malonic Dialdehyde; 6-Oxo-Prostaglandin F1Alpha; 5Beta-Cholestane-3Alpha,7Alpha,12Alpha,24S,25-Pentol; Homocysteine Thiolactone; 11-Dehydrothromboxane B2; 9-Cis-Retinoate; 4-Hydroxy-2-Nonenal; Beta-Hydroxy-Beta-Methylbutyrate; 9,10-Hydroxyoctadec-12(Z)-Enoate; 12,13-Hydroxyoctadec-9(Z)-Enoate; 6,7-Dihydroxy-1,2,3,4-Tetrahydroisoquinoline; 3-O-Methyldopa; 5Alpha-Androstane-3Alpha,17Beta-Diol; Allopregnanolone; 6-Trans-Leukotriene B4 (5S,12R-Dihydroxy-6E,8E,10E,14Z-Eicosatetraenoic Acid); 11-Cis-Eicosenoate; O-Methylhippurate; 15-Deoxy-Prostaglandin J2; 5-S-Glutathionyl-Dopamine; 21-Hydroxyallopregnanolone; 15-Deoxy-Pgd2; 1,2-Dehydrosalsolinol; Peroxynitrite; 15R-Hydroxy-5Z,8Z,11Z,13E,17Z-Eicosapentaenoic Acid; 15(S)-(15R)-15-Hydroxyeicosa-5Z,8Z,11Z,13E,17Z-Pentaenoate; Leukotriene B5; (+-)-5-Hydroxy-6E,8Z,11Z,14Z,17Z-Eicosapentaenoic Acid; 5,15-Dihydroxyeicosatetraenoic Acid; 14,15-Dihete; L-Cysteinylglycine; Choline Phosphate; Cholesterol; Cholesterol Sulfate; Citrate; L-Citrulline; Docosapentaenoic Acid; Carbon Dioxide; Core 5; Core 7; Core 8; carboxy-gliclazide; N-Acylsphingosine; Ceramide 1-Phosphate; L-Carnitine; Creatinine; Cervonic Acid, C22:6 N-3; cerivastatin; cyclosporine; cyclosporine-sulphate; cysteine-conjugate-acetaminophen; Cysteamine; Diglyceride; Deoxycholate; Deoxycytidylic Acid; (4Z,7Z,10Z,13Z,16Z)-Docosa-4,7,10,13,16-Pentaenoic Acid; Dodecanoic Acid; Dodecenoyl Carnitine; Lauroyl Carnitine; Decadienoyl Carnitine; deoxy-fluvastatin-dinor; Glycochenodeoxycholate; Dgmp; Deoxyguanosine-5'-Triphosphate; Dihydroxyacetone Phosphate; 6,7-Dihydrobiopterin; Dehydroascorbide; dehydro-gliclazide; Deoxyinosine-5'-Triphosphate; Dihomo-Gamma-Linolenate; 2,6 Dimethylheptanoyl Carnitine; 13-Docosenoate; Docosanoic Acid; Dodecanedioic Acid; Dolichol, Human Liver Homolog; Dopamine-3-O-Glucuronide; Dopamine-4-O-Glucuronide.

Boundary reactions, extracellular, leaves the system: Dopamine 4-O-Sulphate; Dopamine 3-O-Sulfate; Dephospho Coenzyme A; 2-Deoxy-D-Ribose; Desmosterol; Phosphorylase-Limit Dextrin (Glycogenin-1,6{4[1,4-Glc], 4[1,4-Glc]}); 16Alpha-Hydroxydehydroepiandrosterone; Trans,Cis,Cis-2,11,14-Eicosatrienoic Acid; Elaidic carnitine; 31-O-Desmethyl,19-Hydroxy,37, 39-Epoxy-tacrolimus; Estradiol; Estriol; Estrone; Ethanolamine; Ethanolamine Phosphate; Ethylmalonic Acid; Ethanol; F1Alpha; Flavin Adenine Dinucleotide Oxidized; Formaldehyde; D-Fructose 1,6-Bisphosphate; Formyl-N-Acetyl-5-Methoxykynurenamine; Folate; Formate; Fumarate; fluvastatin; des-isopropyl-dihydro-fluvastatin-tetranor; des-isopropyl-dihydro-fluvastatin-tetranor-glucuronide; Glycerophosphocholine; D-Galactose; D-Galactosamine; Galactitol; D-Glucosamine; Globoside; Glycocholate; D-Gluconate; D-Glucuronate; 5-L-Glutamyl-L-Alanine; Gamma-L-Glutamyl-L-Cysteine; D-Glucosyl-N-Acylsphingosine; Glutaconate; Glyoxylate; D-Glyceraldehyde; Glycerol; D-Glycerate; (S)-Glycerate; Glycerol 2-Phosphate; Glycerol 3-Phosphate; Glycolate; Glycylproline; Gliclazide; GlcNac-Alpha-1,4-Core 2; Glycophosphatidylinositol (Gpi) Signal Sequence (C-Terminal Peptide); glucuronide-thiomethyl-acetaminophen conjugate; Glutathione Disulfide (Oxidized Glutathione); Reduced Glutathione; Guanidinoacetic Acid; Carbonic Acid; Hydrogen Peroxide; Apoa1; ApoB100; ApoC1; ApoC2; ApoC3; ApoE; Cis-Aconitate; 2,5-Dihydroxybenzoate; Methylmalonate; 3-Keto-Beta-D-Galactose; Galactosylglycerol; 3-Ketolactose; Uroporphyrinogeni; Coproporphyrinogen I; Cholest-5-En-3Beta-Yl Hexadecanoate; Prostaglandin-A2; Prostaglandin-E3; Bicarbonate; L-Homocysteine; Palmitoleoyl-Carnitine; Trans-Hexadec-2-Enoyl Carnitine; High Density Lipoprotein; 4-Hydroxyestradiol; Cerotic Acid; Hexadecanediocacid; Homogentisate; Homocarnosine; Homocitrulline; L-Homoserine; Margaric Acid; 4 Hydroxy Retinoic Acid; Hexanoate (N-C6:0); Hexanoyl Coenzyme A (N-C6:0Coenzyme A); Hypotaurine; ibuprofen-R; ibuprofen-S; ibuprofen acyl glucuronide; Isocitric Acid; Intermediate Density Lipoprotein; Inosine-5'-Monophosphate; Indole-3-Acetate; Inosine; Itaconic Acid; Iinosine-5'-Triphosphate; Isovaleryl Carnitine; 2-Keto-3-Deoxy-D-Glycero-D-Galactononic Acid; Kynurenic Acid; (R)-Lactate; (S)-Lactate; Lanosterol; Lactose; L-Cysteic Acid; Low Density Lipoprotein; W-Carboxy Leukotriene B4; W-Hydroxyl Leukotriene B4; Leukotriene D4; Leukotriene E4; Leucylleucine; L-Homocystine; Linoelaidic Acid (All Trans C18:2); 6Z,9Z-Octadecadienoylcarnitine; Linoleyl Carnitine; 1-Acyl-Sn-Glycero-3-Phosphocholine; L-Pipecolic Acid; Losartan-E3174/ losartan-M6; Losartan; Losartan-M4 (glucuronide derivative); Losartan-N2-glucuronide / Losartan-M7; lovastatin lactone form; 10Z-Heptadecenoic Acid; 11Z,14Z-Eicosadienoic Acid; 11Z,14Z,17Z-Eicosatrienoic Acid; 13Z-Eicosenoic Acid; 13Z-Octadecenoic Acid; 13Z,16Z-Docosadienoic Acid; 7Z-Octadecenoic Acid; 7Z-Tetradecenoic Acid; 10Z,13Z,16Z,19Z-Docosatetraenoic Acid; 10Z,13Z,16Z-Docosatriynoic Acid; 12Z,15Z,18Z,21Z-Tetracosatetraenoic Acid; 13Z,16Z,19Z-Docosatrienoic Acid; 7Z-Hexadecenoic Acid; 8Z,11Z-Eicosadienoic Acid; 9Z-Eicosenoic Acid; 9Z-Heptadecenoic Acid; 11Z-Docosenoic Acid; Glycodeoxycholic Acid; Heneicosanoic Acid; Heptylic Acid; 5Z,8Z,11Z-Eicosatrienoic Acid; Nonadecanoic Acid.

Boundary reactions, extracellular, leaves the system: 5Z-Tetradecenoic Acid; Tricosanoic Acid; Tridecanoic Acid; Undecylic Acid; Valeric Acid; 17Z-Hexacosenoic Acid; M3Gacpail Prot Heparan Sulfate; Monoacylglycerol 2; (S)-Malate; Maltose; Maltotetraose; D-Mannose; Midazolam; Midazolam-glucuronide; Melatonin; Methanol; Metanephrine; 3-Mercaptolactate-Cysteine Disulfide; Methyl-Succinate; (R)-Mevalonate; Methyl-hydroxy-gliclazide; 1D-Myo-Inositol 1-Phosphate; 5,10-Methylenetetrahydrofolate; Menaquinone-10; Menaquinone-11; Menaquinone-7; Menaquinone-8; Menaquinone-9; Methylglyoxal; Mevalonate-Lactone; N(1)-Acetylspermidine; ((N-Acetyl-D-Glucosaminyl)5-(Alpha-D-Mannosyl)2-Beta-D-Mannosyl-Diacetylchitobiosyl)-L-Asparagine (Protein); N-Acetyl-L-Aspartate; N-Acetylvanilalanine; Nicotinamide Adenine Dinucleotide; Nicotinamide; Nifedipine; acid metabolite of nifedipine; lactone form of nifedipine; Nitropyridine metabolite of nifedipine; hydroxy metabolite of nifedipine; Nicotinate D-Ribonucleotide; L-Normetanephrine; Nervonic Acid; Superoxide; Oxaloacetate; Octanoate (N-C8:0); L-Oleoylcarnitine; Hydroxide Ion; Ornithine; Orotate; Orotidine 5'-Phosphate; oxypurinol; oxypurinol-1-riboside; oxypurinol-7-riboside; Phenylacetate; 1-Alkyl 2-Acteylglycerol 3-Phosphocholine; 1-Arachidonoylglycerophosphoinositol; 1-Palmitoylglycerophosphoinositol; Pantetheine 4-Phosphate; Phosphatidylcholine; 2-Linoleoylglycerophosphocholine; 2-Oleoylglycerophosphocholine; 2-Palmitoylglycerophosphocholine; 2-Stearoylglycerophosphocholine; 1-Arachidonoyl-Glycero-3-Phosphocholine; 1-Docosahexaenoylglycerophosphocholine; 1-Eicosadienoylglycerophosphocholine (Delta 11,14); 1-Eicosatrienoylglycerophosphocholine (Delta 11, 14, 17); 1-Heptadecanoylglycerophosphocholine; 1-Linoleoylglycerophosphocholine (Delta 9,12); 1-Myristoylglycerophosphocholine; 1-Pentadecanoylglycerophosphocholine, Sn1-Lpc (15:0); 1-Octadeca-Trienoylglycerophosphocholine, Sn1-Lpc (18:3, Delta 9, 12, 15); 1-Octadeca-Trienoylglycerophosphocholine, Sn1-Lpc (18:3, Delta 6, 9, 12); 1-Nonadecanoylglycerophosphocholine, Sn1-Lpc (19:0); 1-Eicosenoylglycerophosphocholine (Delta 11) ,Sn1-Lpc (20:1); 1-Dihomo-Linolenoylglycerophosphocholine (20:3, Delta 8, 11, 14), Lysopc A C20:3; 1-Eicosatetraenoylglycerophosphocholine (Delta 8, 11, 14, 17), Sn1-Lpc (20:4); 1-Eicosapentenoylglycerophosphocholine (Delta 5, 8, 11, 14, 17), Sn1-Lpc (20:5); 1-Docosatetraenoylglycerophosphocholine (Delta 7, 10, 13, 16), Sn1-Lpc (22:4); 1-Docosapentenoylglycerophosphocholine (Delta 7, 10, 13, 16, 19), Sn1-Lpc (22:5)-W3; 1-Docosapentenoylglycerophosphocholine (Delta 4, 7, 10, 13, 16), Sn1-Lpc (22:5)-W6; 1-Docosahexenoylglycerophosphocholine (Delta 4, 7, 10, 13, 16, 19), Sn1-Lpc (22:6); 1-Lignocericylglycerophosphocholine (24:0), Lysopc A C24; Lysopc A C26:1 (Delta 5); Lysopc A C28:0; Lysopc A C28:1 (Delta 5); 1-Oleoylglycerophosphocholine (Delta 9); 1-Palmitoylglycerophosphocholine; 1-Palmitoleoylglycerophosphocholine (Delta 9); 1-Stearoylglycerophosphocholine; Phosphocreatine; O-Propanoylcarnitine; Phosphatidylethanolamine; 1-Didecanoylglycerophosphoethanolamine (C12:0 Pe); 1-Tridecanoylglycerophosphoethanolamine (C13:0 Pe); 1-Myristoylglycerophosphoethanolamine (C14:0 Pe); 1-Pentadecanoylglycerophosphoethanolamine (C15:0 Pe); 1-Hexadecenoylglycerophosphoethanolamine (C16:1 Pe, Delta 9); 1-Heptadecanoylglycerophosphoethanolamine (C17:0 Pe); 1-Eicosatrienoylglycerophosphoethanolamine (Delta 11, 14, 17), Lpe (20:3); 1-Docosatetraenoyglycerophosphoethanolamine (22:4, Delta 7, 10, 13, 16); 1-Docosahexenoylglyceroethanolamine (Delta 4, 7, 10, 13, 16, 19), Lpe (22:6); 2-Linoleoylglycerophosphoethanolamine; 1-Arachidonoyl-Sn-Glycero-3-Phosphoethanolamine; 1-Dihomo-Linolenoylglycerophosphoethanolamine (20:3, Delta 8, 11, 14); 1-Linoleoylglycerophosphoethanolamine (Delta 9,12); 1-Oleoylglycerophosphoethanolamine (Delta 9); Phosphoenolpyruvate; 1-Palmitoylglycerophosphoethanolamine; Peptidyl-L-Lysine; 1-Stearoylglycerophosphoethanolamine; Phosphatidylglycerol; Phenylacetylglycine; (2S)-4-Carbamoyl-2-(2-Phenylacetamido)Butanoate; Phenyllactate; Keto-Phenylpyruvate; Phylloquinone; L-Palmitoylcarnitine; (R)-Pantothenate; Propionate; Porphobilinogen; Diphosphate; Progesterone; Pristanic Acid; des-isoproylpropionic-acid-fluvastatin; L-Prolinylglycine; Prostaglandin E2; Prostaglandin H2; Prostaglandin I2; 5-Phospho-Alpha-D-Ribose 1-Diphosphate; Phosphatidylserine; O-Phospho-L-Serine; Pentadecanoic Acid; Putrescine; Pantetheine; pravastatin; pravastatin glucuronide; Pyridoxamine; Pyridoxal; Pyridoxal 5-Phosphate; Pyridoxine; Pyruvate; Ubiquinone-10; Ubiquinol-10; D-Ribulose; D-Ribitol; Fatty Acid Retinol; Retinal.

Boundary reactions, extracellular, leaves the system: Retinol; 9-Cis-Retinol; 11-Cis-Retinol; All-Trans-Retinoate; D-Ribose; rosuvastatin; R Total; R Total 2 Position; R Total 3 Position; Sebacicacid; S-Sulfo-L-Cysteine; (S)-3-Sulfonatolactate; simvastatin lactone form; simvastatin dihydroxy acid form; Sulfite; Sphingosylphosphorylcholine; (2S,3R)-2-Azaniumyl-3-Hydroxyoctadecyl Phosphate; Sphinganine; Sphingosine; Sphingomyelin; Sphingosine 1-Phosphate; Spermidine; Spermine; Squalene; sulphate-conjugate of thiomethyl-acetaminophen; O-Octadecanoyl-R-Carnitine; Stearidonic Acid C18:4, N-3; Suberic Acid; Succinic Semialdehyde; sulphate-conjugate-acetaminophen; Tacrolimus; Triglyceride; Taurine; Taurocholic acid; Taurochenodeoxycholate; Taurodeoxycholic Acid; Tetradecadienoyl Carnitine; Cia-5,8, Tetradecadienoic Acid; Tetradecenoyl Carnitine; 6Z,9Z,12Z,15Z,18Z,21Z-Tetracosahexaenoic Acid; 9Z,12Z,15Z,18Z,21Z-Tetracosapentaenoic Acid; 6Z,9Z,12Z,15Z,18Z-Tetracosapentaenoic Acid; 9Z,12Z,15Z,18Z-Tetracosatetraenoic Acid; 5,6,7,8-Tetrahydrobiopterin; Thiamin; Thiamin Monophosphate; threo-isomer of fluvastain; L-Threonate; trans-lactone-fluvastatin; Torasemide; Torasemide-M3; N6,N6,N6-Trimethyl-L-Lysine; Timnodonic Acid C20:5, N-3; Trehalose; thiomethyl-sulphoxide-acetaminophen-glucuronide; thiomethyl-sulphoxide-acetaminophen-sulphate; Testosterone; Testosterone Sulfate; Tetradecanoic Acid; 9E-Tetradecenoic Acid (N-C14:1); Tetradecenoylcarnitine(5); Thromboxane A2; Thromboxane B2; Uridine-5'-Diphosphate-Glucuronate; Uridine-5'-Monophosphate; Urate; Uridine; Uridine-5'-TrIphosphate; Vaccenic Acid; Omega Hydroxy Hexadecanoate (N-C16:0); Xanthine; Xanthylic Acid; 27-Hydroxycholesterol; Cholesterol Ester; 1-Linoleoyl-Cholesterol, Cholesterol-Ester (18:2, Delta 9, 12); 1-Gamma-Linolenoyl-Cholesterol, Cholesterol-Ester (18:3, Delta 6, 9, 12); Cholesterol Ester; 1-Timnodnoyl-Cholesterol, Cholesterol-Ester (20:5, Delta 5,8,11,14,17); Cholesteryl Docosahexanoate, Cholesterol-Ester (22:6, Delta 4,7,10,13,16,19); 7Alpha,27-Dihydroxycholesterol; Xanthosine; Aldehydo-D-Xylose; Xylitol; D-Xylulose; L-Xylulose.

Boundary reactions, extracellular, both ways: L-Alanine; L-Arginine; L-Asparagine; L-Aspartate; Calcium; Chloride; Carbon Monoxide; L-Cysteine; Omega-3-Arachidonic Acid; Iron (Fe2+); D-Glucose; L-Glutamine; L-Glutamate; Glycine; Proton; Water; Hexadecanoate (N-C16:0); Hexadecenoate (N-C16:1); L-Histidine; L-Isoleucine; Potassium; L-Leucine; Linoleate; Alpha-Linolenate; Gamma-Linolenate; L-Lysine; L-Methionine; Sodium; Ammonium; Nitrite; Oxygen; Octadecanoate (N-C18:0); Octadecenoate (N-C18:1); D-Ornithine; L-Phenylalanine; Orthophosphate; L-Proline; Riboflavin; L-Serine; Sulfate; L-Threonine; L-Tryptophan; L-Tyrosine; L-Valine; Calciol.

Boundary reactions, extracellular, closed by default: (9E)-Octadecenoic Acid; ({[(mannosyl),(phosphoethanolaminyl)]-dimannosyl},{phosphoethanolaminyl})-mannosyl-glucosaminyl-acylphosphatidylinositol-Protein (M4B).

Boundary reactions, cytoplasm, closed by default: Fatty Acid 11-Cis-Retinol; 5(S)-Hydroperoxyeicosatetraenoic Acid; Fatty Acid 9-Cis-Retinol; L-Alanine; L-Arginine; L-Asparagine; L-Aspartate; Band Membrane Protein (Universal, Erythrocyte --> 2.1,3,4.1); Biotin; Cervonyl Coenzyme A; 5Beta-Cholestane-3Alpha,7Alpha,12Alpha,24S,25-Pentol; Choline; L-Citrulline; Coenzyme A; Cervonic Acid, C22:6 N-3; L-Cysteine; Deoxycholate; Glycochenodeoxycholate; 3Alpha,7Alpha-Dihydroxy-5Beta-Cholestanate; Flavin Adenine Dinucleotide Oxidized; Glycocholate; L-Glutamine; L-Glutamate; Glycine; Glycogen, Structure 2 (Glycogenin-1,6-{7[1,4-Glc], 4[1,4-Glc]}); Hexadecanoate (N-C16:0); L-Histidine; L-Isoleucine; L-Leucine; Linoleate; Linoleic Coenzyme A; Alpha-Linolenoyl Coenzyme A; Gamma-Linolenoyl Coenzyme A; L-Lysine; L-Methionine; Nicotinamide Adenine Dinucleotide; Nicotinamide Adenine Dinucleotide Phosphate; Octadecenoyl Coenzyme A (N-C18:1 Coenzyme A); L-Phenylalanine; Phylloquinone; Palmitoyl Coenzyme A (N-C16:0 Coenzyme A); L-Proline; Pyridoxamine; Pyridoxal; Pyridoxine; Fatty Acid Retinol; Retinol; L-Serine; Stearoyl Coenzyme A (N-C18:0 Coenzyme A); Triglyceride; Taurocholic acid; Taurochenodeoxycholate; Taurodeoxycholic Acid; 3Alpha,7Alpha,12Alpha-Trihydroxy-5Beta-Cholestanoate; 5,6,7,8-Tetrahydrofolate; Thiamine Diphosphate; Thiamine-Triphosphate; L-Threonine; Timnodonic Acid C20:5, N-3; Eicosa-5,8,11,14,17-All-Cis-Pentaenoyl Coenzyme A; L-Tryptophan; L-Tyrosine; L-Valine; Calciol; 5Beta-Cholestane-3Alpha,7Alpha,26-Triol; 7Alpha-Hydroxycholest-4-En-3-One; 7Alpha,12Alpha-Dihydroxycholest-4-En-3-One.

Boundary reactions, endoplasmic_reticulum, closed by default: Protein-Linked Serine Residue (Glycosaminoglycan Attachment Site).

Boundary reactions, cytoplasm, both ways: Tyr-194 Of Apo-Glycogenin Protein (Primer For Glycogen Synthesis).